D-Glutamine and D-glutamate metabolism in Staphylococcus aureus
Subsystem of 72759.16 (emmamglass/PATHGENN), a genome-scale metabolic model of Staphylococcus aureus. It holds 3 reactions and 4 genes.
The model file names no subsystems; reactions are grouped by the subsystem or pathway that their identifiers have in BiGG, VMH, KEGG or MetaCyc, so a group may be only a fragment of its pathway.
Gene identifiers with a prefix, such as metz:METMT2_0819, appear to be sequence matches in KEGG and can belong to other species.

reaction | equation | compartment | EC | gene rule | PMID
UDP-N-acetylmuramate:L-alanine ligase (ADP-forming) | ATP + L-Alanine + UDP-MurNAc => ADP + Phosphate + H+ + UDP-N-acetylmuramoyl-L-alanine | cytosol | 6.3.2.8 | metz:METMT2_0819 or sau:SA1561 | -
UDP-N-acetylmuramoyl-L-alanine:D-glutamate ligase(ADP-forming) | UDP-N-acetylmuramoyl-L-alanine + D-Glutamate + ATP => UDP-N-acetylmuramoyl-L-alanyl-D-glutamate + ADP + Phosphate + H+ | cytosol | 6.3.2.9 | sau:SA1026 | -
Glutamate Racemase | L-Glutamate <=> D-Glutamate | cytosol | 5.1.1.3 | sau:SA0997 | -